Path2Models BMID000000140609: Glucosinolate biosynthesis
Organism: Corynebacterium kroppenstedtii (strain DSM 44385 / CCUG 35717)
3 reactions and 3 genes.
The model assigns no subsystems; reactions are grouped by the KEGG pathway of their KEGG reaction, so a group may be only a fragment of its pathway. Arrows are two-way because the pipeline did not curate directions.

1. L-Valine:2-oxoglutarate aminotransferase (MNXR32586_i), EC 2.6.1.42, 2.6.1.6
   3-methyl-2-oxobutanoate + L-glutamate <=> L-valine zwitterion + 2-oxoglutarate  (intracellular)
   Genes: CKROP_RS03450 or CKROP_RS01325 or MetaCyc_GI7D_693_MONOMER

2. L-Isoleucine:2-oxoglutarate aminotransferase (MNXR31743_i), EC 2.6.1.42, 2.6.1.67
   2-oxoglutarate + L-isoleucine zwitterion <=> (S)-3-methyl-2-oxovalerate + L-glutamate  (intracellular)
   Genes: CKROP_RS03450 or MetaCyc_GI7D_693_MONOMER

3. L-Leucine:2-oxoglutarate aminotransferase (MNXR31792_i), EC 2.6.1.42, 2.6.1.6, 2.6.1.67
   4-methyl-2-oxopentanoate + L-glutamate <=> L-leucine zwitterion + 2-oxoglutarate  (intracellular)
   Genes: CKROP_RS03450 or MetaCyc_GI7D_693_MONOMER

Genes: CKROP_RS03450, CKROP_RS01325, MetaCyc_GI7D_693_MONOMER